Phospholipid Biosynthesis CL(19:0cycw7/14:0/14:0/19:0cycw7) (SMP0121580, PW122888)

Organism: Pseudomonas aeruginosa
Category: Metabolite Pathway / Metabolic
Propagated by homology from SMP0001269

Summary:
Phospholipids are membrane components in P. aeruginosa. All phospholipids contain sn-glycerol-3-phosphate esterified with fatty acids at the sn-1 and sn-2 positions. The reaction starts from a glycerone phosphate (dihydroxyacetone phosphate) produced in glycolysis. The glycerone phosphate is transformed into an sn-glycerol 3-phosphate (glycerol 3 phosphate) by NADPH-driven glycerol-3-phosphate dehydrogenase. sn-Glycerol 3-phosphate is transformed to a 1-acyl-sn-glycerol 3-phosphate (lysophosphatidic acid). This can be achieved by an sn-glycerol-3-phosphate acyltransferase that interacts either with a long-chain acyl-CoA or with an acyl-[acp]. The 1-acyl-sn-glycerol 3-phosphate is transformed into a 1,2-diacyl-sn-glycerol 3-phosphate (phosphatidic acid) through a 1-acylglycerol-3-phosphate O-acyltransferase. This compound is then converted into a CPD-diacylglycerol through a CTP phosphatidate cytididyltransferase. CPD-diacylglycerol can be transformed either into an L-1-phosphatidylserine or an L-1-phosphatidylglycerol-phosphate through a phosphatidylserine synthase or a phosphatidylglycerophosphate synthase, respectively. The L-1-phosphatidylserine transforms into L-1-phosphatidylethanolamine through a phosphatidylserine decarboxylase. On the other hand, L-1-phosphatidylglycerol-phosphate gets transformed into an L-1-phosphatidyl-glycerol through a phosphatidylglycerophosphatase. These 2 products combine to produce a cardiolipin and an ethanolamine. The L-1 phosphatidyl-glycerol can also interact with cardiolipin synthase resulting in a glycerol and a cardiolipin.

Reactions and transport:
1. Dihydroxyacetone phosphate + Hydrogen Ion + NADPH => NADP + Glycerol 3-phosphate; catalysed by glycerol-3-phosphate dehydrogenase (aerobic); EC 1.1.1.94
2. CDP-DG(14:0/19:0cycw7) + Glycerol 3-phosphate => Cytidine monophosphate + Hydrogen Ion + PGP(14:0/19:0cycw7); EC 2.7.8.5
3. Water + PGP(14:0/19:0cycw7) => PG(14:0/19:0cycw7) + Phosphate; catalysed by phosphatidylglycerophosphatase
4. PG(19:0cycw7/14:0) + PG(14:0/19:0cycw7) => Glycerol + CL(19:0cycw7/14:0/14:0/19:0cycw7); catalysed by cardiolipin synthase (clsA); EC 2.7.8.-
5. acyl-[acp] + Glycerol 3-phosphate => a holo-[acyl-carrier protein] + LPA(19:0cycw7/0:0); catalysed by Glycerol-3-phosphate acyltransferase (plsB); EC 2.3.1.15
6. LPA(19:0cycw7/0:0) + acyl-[acp] => a holo-[acyl-carrier protein] + PA(19:0cycw7/14:0); EC 2.3.1.51
7. PA(19:0cycw7/14:0) + Cytidine triphosphate + Hydrogen Ion => CDP-DG(19:0cycw7/14:0) + Pyrophosphate
8. L-Serine + CDP-DG(19:0cycw7/14:0) => Cytidine monophosphate + Hydrogen Ion + PS(19:0cycw7/14:0)
9. Hydrogen Ion + PS(19:0cycw7/14:0) => Carbon dioxide + PE(19:0cycw7/14:0); catalysed by Phosphatidylserine decarboxylase proenzyme (psd)
10. PG(14:0/19:0cycw7) + PE(19:0cycw7/14:0) => Ethanolamine + CL(19:0cycw7/14:0/14:0/19:0cycw7)
11. LPA(19:0cycw7/0:0) + Tetradecanoyl-CoA => Coenzyme A + PA(19:0cycw7/14:0)
12. 11,12-Methyleneoctadecanoyl-CoA + Glycerol 3-phosphate => Coenzyme A + LPA(19:0cycw7/0:0); catalysed by Glycerol-3-phosphate acyltransferase (plsB)

Linked pathways:
Glycolysis and Pyruvate Dehydrogenase (SMP0000807) via Dihydroxyacetone phosphate

Proteins:
Cardiolipin synthase A (clsA, B7V5T6); acyl-[acp]; Phosphatidylserine decarboxylase proenzyme (psd, A6VD70); Glycerol-3-phosphate acyltransferase (plsB, B7V2U0)

Metabolites:
11,12-Methyleneoctadecanoyl-CoA; CDP-DG(14:0/19:0cycw7); CDP-DG(19:0cycw7/14:0); CL(19:0cycw7/14:0/14:0/19:0cycw7); Carbon dioxide; Coenzyme A; Cytidine monophosphate; Cytidine triphosphate; Dihydroxyacetone phosphate; Ethanolamine; Glycerol; Glycerol 3-phosphate; Hydrogen Ion; L-Serine; LPA(19:0cycw7/0:0); NADP; NADPH; PA(19:0cycw7/14:0); PE(19:0cycw7/14:0); PG(14:0/19:0cycw7); PG(19:0cycw7/14:0); PGP(14:0/19:0cycw7); PS(19:0cycw7/14:0); Phosphate; Pyrophosphate; Tetradecanoyl-CoA; Water; a holo-[acyl-carrier protein]

References:
PMID 17038190, PMID 28767643, PMID 8654980, PMID 10984043, PMID 19047519